HeriocheirGB1 (maureencarey/paradigm), a genome-scale metabolic model of an organism or community that the file does not name: subsystems with one or two reactions
The model file names no subsystems; reactions are grouped by the subsystem or pathway that their identifiers have in BiGG, VMH, KEGG or MetaCyc, so a group may be only a fragment of its pathway.

Biomass and maintenance functions
1. Nucleoside-triphosphatase (ATP), EC 3.6.3.29, 3.6.3.7, 3.6.3.27, 3.6.3.50, 3.6.3.23, 3.6.3.12, 3.6.3.15, 3.6.4.4, 3.6.3.2, 3.6.3.18, 3.6.3.21, 3.6.3.36, 3.6.3.6, 3.6.4.12, 3.6.3.42, 3.6.3.17, 3.6.4.9, 3.6.4.3, 3.6.3.54, 3.6.3.35, 3.6.3.24, 3.6.4.8, 3.6.3.26, 3.6.4.10, 3.6.3.49, 3.6.1.15, 3.6.3.20, 3.6.3.25, 3.6.3.32, 3.6.3.43, 3.6.3.5, 3.6.3.30, 3.6.1.5, 3.6.3.22, 3.6.3.11, 3.6.3.46, 3.6.1.3, 3.6.3.41, 3.6.3.47, 3.6.1.8, 3.6.3.16, 3.6.3.53, 3.6.3.1, 3.6.4.5, 3.6.3.37, 3.6.3.34, 3.6.3.48, 3.6.3.44, 3.6.4.2, 3.6.3.4, 3.6.4.1, 3.6.3.28, 3.6.3.3, 3.6.3.51, 3.6.3.19, 3.6.4.13, 3.6.3.33, 3.6.3.39, 3.6.4.11, 3.6.3.14, 3.6.4.7, 3.6.3.9, 3.6.3.40, 3.6.4.6, 3.6.3.52, 3.6.3.10, 3.6.3.31, 3.6.3.8, 3.6.3.38
   ATP + H2O -> ADP + H+ + Phosphate  (cytoplasm)
   Genes: HERIO_1019-t39_1-p1 or HERIO_1175-t39_1-p1 or HERIO_1548-t39_1-p1 or HERIO_304-t39_1-p1
2. ATP maintenance requirement, EC 3.6.3.29, 3.6.3.7, 3.6.3.27, 3.6.3.50, 3.6.3.23, 3.6.3.12, 3.6.3.15, 3.6.4.4, 3.6.3.2, 3.6.3.18, 3.6.3.21, 3.6.3.36, 3.6.3.6, 3.6.4.12, 3.6.3.42, 3.6.3.17, 3.6.4.9, 3.6.4.3, 3.6.3.54, 3.6.3.35, 3.6.3.24, 3.6.4.8, 3.6.3.26, 3.6.4.10, 3.6.3.49, 3.6.1.15, 3.6.3.20, 3.6.3.25, 3.6.3.32, 3.6.3.43, 3.6.3.5, 3.6.3.30, 3.6.1.5, 3.6.3.22, 3.6.3.11, 3.6.3.46, 3.6.1.3, 3.6.3.41, 3.6.3.47, 3.6.1.8, 3.6.3.16, 3.6.3.53, 3.6.3.1, 3.6.4.5, 3.6.3.37, 3.6.3.34, 3.6.3.48, 3.6.3.44, 3.6.4.2, 3.6.3.4, 3.6.4.1, 3.6.3.28, 3.6.3.3, 3.6.3.51, 3.6.3.19, 3.6.4.13, 3.6.3.33, 3.6.3.39, 3.6.4.11, 3.6.3.14, 3.6.4.7, 3.6.3.9, 3.6.3.40, 3.6.4.6, 3.6.3.52, 3.6.3.10, 3.6.3.31, 3.6.3.8, 3.6.3.38
   ATP + H2O -> ADP + H+ + Phosphate  (cytoplasm)

Aminosugars metabolism
1. Phosphoacetylglucosamine mutase, EC 5.4.2.3
   N-Acetyl-D-glucosamine 6-phosphate -> N-Acetyl-D-glucosamine 1-phosphate  (cytoplasm)
   Genes: HERIO_2519-t39_1-p1

Glutamate metabolism
1. Chitin synthase
   UDP-N-acetyl-D-galactosamine -> Chitin monomer + H+ + UDP  (cytoplasm)
   Genes: HERIO_628-t39_1-p1

ATP-driven transport
1. L-arginine transport via ABC system, EC 3.6.3.21
   L-Arginine [extracellular] + ATP [cytoplasm] + H2O [cytoplasm] -> ADP [cytoplasm] + L-Arginine [cytoplasm] + H+ [cytoplasm] + Phosphate [cytoplasm]
   Genes: HERIO_2251-t39_1-p1

Nitrogen metabolism
1. Nitrate reductase (NADH), EC 1.7.1.2, 1.7.1.1
   H+ + NADH + Nitrate -> H2O + NAD+ + Nitrite  (cytoplasm)
   Genes: HERIO_53-t39_1-p1
2. Glycine cleavage system, cytosol, EC 1.4.4.2, 2.1.2.10, 1.8.1.4
   CO2 + 5,10-Methylenetetrahydrofolate + NADH + Ammonium -> Glycine + NAD+ + 5,6,7,8-Tetrahydrofolate  (cytoplasm)

Lipids
1. Phosphatidate cytidylyltransferase
   0.01 1 2 diacyl sn glycerol 3 phosphate + CTP + H+ -> 0.01 CDPdiacylglycerol B subtilis + Diphosphate  (cytoplasm)
   Genes: HERIO_32-t39_1-p1

ROS Detoxification
1. Superoxide dismutase, EC 1.15.1.1
   2 H+ + 2 Superoxide anion -> Hydrogen peroxide + O2  (cytoplasm)
   Genes: HERIO_2028-t39_1-p1

Cofactor and Prosthetic Group Metabolism
1. Hydrogen peroxide reductase (thioredoxin), EC 1.11.1.16
   Hydrogen peroxide + Reduced thioredoxin -> 2 H2O + Oxidized thioredoxin  (cytoplasm)
   Genes: HERIO_1781-t39_1-p1

Riboflavin metabolism
1. 2 5 diamino 6 ribitylamino 4 3H  pyrimidinone 5  phosphate deaminase
   2 5 diamino 6 ribitylamino 4 3H pyrimidinone 5 phosphate + H2O + H+ -> 5-Amino-6-(5'-phosphoribitylamino)uracil + Ammonium  (cytoplasm)
   Genes: HERIO_1138-t39_1-p1

Cholesterol metabolism
1. Farnesyltranstransferase, EC 2.5.1.29
   Farnesyl diphosphate + Isopentenyl diphosphate -> Geranylgeranyl diphosphate + Diphosphate  (cytoplasm)
   Genes: HERIO_1115-t39_1-p1

Nucleotides
1. Sulfate adenylyltransferase, EC 2.7.7.4
   ATP + H+ + Sulfate -> Adenosine 5'-phosphosulfate + Diphosphate  (cytoplasm)
   Genes: HERIO_2186-t39_1-p1
2. Nucleoside-diphosphate kinase (ATP dIDP), EC 2.7.4.6
   ATP + DIDP; 2'-deoxyinosine-5'-diphosphate(3-) -> ADP + DITP(4-)  (cytoplasm)
   Genes: HERIO_1677-t39_1-p1

tRNA Metabolism
1. Aspartyl-tRNA synthetase (Asn), EC 6.1.1.12, 6.1.1.23
   L-Aspartate + ATP + TRNA Asn C10H17O10PR2 -> AMP + L-Aspartyl-tRNA(Asn) + Diphosphate  (cytoplasm)
   Genes: HERIO_1-t39_1-p1

Threonine and Lysine Metabolism
1. L-allo-threonine dehydrogenase, EC 1.1.1.381
   L-Allo-threonine + NADP+ -> L-2-Amino-3-oxobutanoate + H+ + NADPH  (cytoplasm)
   Genes: HERIO_33-t39_1-p1

Pentose phosphate pathway
1. Glucose 6-phosphate dehydrogenase, EC 1.1.1.363, 1.1.1.49
   D-Glucose 6-phosphate + NADP+ -> 6-phospho-D-glucono-1,5-lactone + H+ + NADPH  (cytoplasm)
   Genes: HERIO_1130-t39_1-p1
2. Beta-D-Glucose-6-phosphate NADP+ 1-oxoreductase, EC 1.1.1.363, 1.1.1.49
   Beta D glucose 6 phosphate + NADP+ -> 6-phospho-D-glucono-1,5-lactone + H+ + NADPH  (cytoplasm)
   Genes: HERIO_1130-t39_1-p1

Methylglyoxal Metabolism
1. Hydroxyacylglutathione hydrolase, EC 3.1.2.6
   H2O + (R)-S-Lactoylglutathione -> Reduced glutathione + H+ + D-Lactate  (cytoplasm)
   Genes: HERIO_2241-t39_1-p1

Methionine Metabolism
1. Diphthine synthase, EC 2.1.1.98
   S-Adenosyl-L-methionine + 2 3 Carboxy 3 aminopropyl L histidine -> S-Adenosyl-L-homocysteine + 2 3 Carboxy 3 methylammonio propyl L histidine + H+  (cytoplasm)
   Genes: HERIO_2111-t39_1-p1
2. O succinylhomoserine lyase  H2S, EC 2.5.1.48, 2.5.1.-
   Hydrogen sulfide + O-Succinyl-L-homoserine -> L-Homocysteine + Succinate  (cytoplasm)

Fructose and mannose metabolism
1. Mannose 1 phosphate guanylyltransferase, EC 2.7.7.13
   GTP + H+ + D-Mannose 1-phosphate -> GDP-D-mannose + Diphosphate  (cytoplasm)
   Genes: HERIO_586-t39_1-p1
2. Alpha-D-Glucose aldose-ketose-isomerase, EC 5.3.1.7
   Alpha-D-glucose -> Beta-D-fructose  (cytoplasm)

Phospholipid Metabolism
1. Phospholipase B  phosphatidylcholine   yeast specific
   H2O + 0.005 Phosphatidylcholine yeast specific -> 0.02 Decanoate (n-C10:0) + 0.06 Dodecanoate (n-C12:0) + 0.5 Sn-Glycero-3-phosphocholine + H+ + 0.27 Hexadecanoate (n-C16:0) + 0.17 Hexadecenoate (n-C16:1) + 0.05 Octadecanoate (n-C18:0) + 0.24 Octadecenoate (n-C18:1) + 0.09 Octadecadienoate n C182 + 0.1 Tetradecanoate (n-C14:0)  (cytoplasm)
   Genes: HERIO_167-t39_1-p1

Sphingolipid metabolism
1. Serine C palmitoyltransferase, EC 2.3.1.50
   H+ + Palmitoyl-CoA (n-C16:0CoA) + L-Serine -> 3 Dehydrosphinganine + CO2 + CoA  (cytoplasm)
   Genes: (HERIO_2362-t39_1-p1 and HERIO_760-t39_1-p1) or HERIO_2362-t39_1-p1
2. Sphingomyelin phosphodiesterase 3, neutral membrane (neutral sphingomyelinase II), EC 3.1.4.12
   H2O [cytoplasm] + Sphingomyelin (generic) [cytosol] -> Choline phosphate [cytoplasm] + ceramide [cytosol] + H+ [cytoplasm]

Polyprenyl Metabolism
1. Undecaprenyl-diphosphate synthase
   All trans Decaprenyl diphosphate + Isopentenyl diphosphate -> Diphosphate + Undecaprenyl diphosphate  (cytoplasm)
   Genes: HERIO_1115-t39_1-p1

Quinone Biosynthesis
1. HBZOPT6
   4-Hydroxybenzoate + All-trans-Octaprenyl diphosphate (5 repeating units) -> 3 Hexaprenyl 4 hydroxybenzoate + Diphosphate  (cytoplasm)
   Genes: HERIO_1115-t39_1-p1

One carbon pool by folate
1. Folate reductase, EC 1.5.1.3
   Folate + H+ + NADPH -> 7,8-Dihydrofolate + NADP+  (cytoplasm)
   Genes: HERIO_2432-t39_1-p1
2. Dihydrofolate reductase (NAD+), EC 1.5.1.3
   7,8-Dihydrofolate + H+ + NADH -> NAD+ + 5,6,7,8-Tetrahydrofolate  (cytoplasm)
   Genes: HERIO_2432-t39_1-p1

Arginine and proline metabolism
1. Aminopeptidase (pro-gly)
   H2O + L-Prolinylglycine -> Glycine + L-Proline  (cytoplasm)
   Genes: HERIO_1730-t39_1-p1 or HERIO_2422-t39_1-p1
2. Deoxyhypusine synthase  cytosolicmitochondrial
   H2O [cytoplasm] + Ubiquinone 6 [mitochondrion] + Spermidine [cytoplasm] -> 1 3 Diaminopropane [cytoplasm] + 4-Aminobutanal [cytoplasm] + Ubiquinol 6 [mitochondrion]
   Genes: HERIO_2451-t39_1-p1

Anaplerotic Reactions
1. Inorganic diphosphatase, EC 3.6.1.1
   H2O + Diphosphate -> H+ + 2 Phosphate  (cytoplasm)
   Genes: HERIO_2105-t39_1-p1
2. Phosphoenolpyruvate carboxylase, EC 4.1.1.31
   CO2 + H2O + Phosphoenolpyruvate -> H+ + Oxaloacetate + Phosphate  (cytoplasm)

Purine and Pyrimidine Biosynthesis
1. YUMP synthetase
   Alpha-D-Ribose 5-phosphate + Uracil -> H2O + Pseudouridine 5 phosphate C9H11N2O9P  (cytoplasm)
   Genes: HERIO_895-t39_1-p1

Translation
1. Pseudouridylate synthase
   2 H+ + Alpha-D-Ribose 5-phosphate + Uracil -> H2O + Pseudouridine 5 phosphate C9H11N2O9P  (cytoplasm)
   Genes: HERIO_1138-t39_1-p1

Central Metabolism
1. Glycerol-3-phosphate dehydrogenase (FAD), EC 1.1.99.5, 1.1.5.3
   FAD + Glycerol 3-phosphate -> Dihydroxyacetone phosphate + FADH2  (cytoplasm)
   Genes: HERIO_2687-t39_1-p1

Alternate Carbon, Butanediol Metabolism
1. Acetoin dehydrogenase
   R Acetoin + CoA + NAD+ -> Acetaldehyde + Acetyl-CoA + H+ + NADH  (cytoplasm)
   Genes: HERIO_1416-t39_1-p1

Fatty acid synthesis
1. Butyrate Coenzyme A Ligase
   ATP + CoA + Decanoate (n-C10:0) -> AMP + Decanoyl-CoA (n-C10:0CoA) + Diphosphate  (cytoplasm)
2. Trans-2-enoyl-CoA reductase (18:0) (NADPH), EC 1.3.1.93, 1.3.1.38
   H+ + NADPH + Trans-Octadec-2-enoyl-CoA -> NADP+ + Stearoyl-CoA (n-C18:0CoA)  (cytoplasm)

Selenoamino acid metabolism
1. Selenite:ferredoxin oxidoreductase, cytosol, EC 1.8.7.1
   6 Reduced ferredoxin + Selenite -> 6 Oxidized ferredoxin + 3 H2O + 6 H+ + Selenide  (cytoplasm)

Pyruvate metabolism;Glyoxylate metabolism
1. (FeFe)-hydrogenase, cytoplasm, EC 1.12.7.2, 1.12.99.-
   2 Reduced ferredoxin -> 2 Oxidized ferredoxin + Hydrogen + 2 H+  (cytoplasm)

Amino acids and related molecules
1. Gamma glutamyltransferase, EC 3.4.19.13
   Reduced glutathione + H2O -> Cys Gly + L-Glutamate  (extracellular)
2. Imidazolonepropionase, EC 3.5.2.7
   4-Imidazolone-5-propanoate + H2O -> N-Formimidoyl-L-glutamate  (cytoplasm)

Fatty Acid Degradation
1. Fatty acid  CoA ligase  tetradecanoate
   ATP + CoA + Tetradecanoate (n-C14:0) -> AMP + Diphosphate + Tetradecanoyl-CoA (n-C14:0CoA)  (cytoplasm)

Inorganic Ion Transport and Metabolism
1. Copper (Cu +1) ABC transporter (periplasm), EC 3.6.3.54
   ATP [cytoplasm] + Cu+ [cytoplasm] + H2O [cytoplasm] -> ADP [cytoplasm] + Cu+ [extracellular] + H+ [cytoplasm] + Phosphate [cytoplasm]
   Genes: HERIO_504-t39_1-p1

Glycoprotein Metabolism
1. Glycolipid 1 2 alpha D mannosyltransferase  Golgi apparatus, EC 2.4.1.131
   GDP-D-mannose [cytoplasm] + alpha D mannosyl 2 beta D mannosyl diacetylchitobiosyldiphosphodolichol [golgi apparatus] -> GDP [cytoplasm] + H+ [cytoplasm] + alpha D mannosyl 3 beta D mannosyl diacetylchitodiphosphodolichol [golgi apparatus]
   Genes: HERIO_1174-t39_1-p1
2. Glycolipid 1 2 alpha D mannosyltransferase  Golgi apparatus, EC 2.4.1.131
   GDP-D-mannose [cytoplasm] + alpha D mannosyl 3 beta D mannosyl diacetylchitodiphosphodolichol [golgi apparatus] -> GDP [cytoplasm] + H+ [cytoplasm] + alpha D Mannosyl 4 beta D mannosyl diacetylchitobiosyldiphosphodolichol [golgi apparatus]
   Genes: HERIO_1174-t39_1-p1

Murein Recycling
1. Murein L,D-endopeptidase (murein3px3p) (periplasm)
   H2O [extracellular] + Two disacharide linked murein units, tripeptide crosslinked tripeptide (A2pm->A2pm) (middle of chain) [periplasm] -> Two linked disacharide tripeptide murein units (uncrosslinked, middle of chain) [periplasm]
   Genes: HERIO_1218-t39_1-p1
2. Murein L,D-endopeptidase (murein5px3p) (periplasm)
   H2O + Two disacharide linked murein units, pentapeptide corsslinked tripeptide (A2pm->A2pm) (middle of chain) -> Two linked disacharide pentapeptide and tripeptide murein units (uncrosslinked, middle of chain)  (extracellular)
   Genes: HERIO_1218-t39_1-p1

Porphyrin and chlorophyll metabolism
1. Heme O monooxygenase  mitochondrial
   Heme O C49H56FeN4O5 + NADH + O2 -> H2O + Heme A C49H55FeN4O6 + NAD+  (cytoplasm)
   Genes: HERIO_117-t39_1-p1

Fatty acid oxidation
1. Palmitoyl Coenzyme A Hydrolase
   Cervonyl coenzyme A + H2O -> CoA + Cervonic acid, C22:6 n-3 + H+  (cytoplasm)
2. Trans-2-enoyl-CoA reductase (NADPH) (C6:0), EC 1.3.1.8
   H+ + Trans-Hex-2-enoyl-CoA + NADPH -> Hexanoyl-CoA (n-C6:0CoA) + NADP+  (cytoplasm)

Membrane bioenergetics
1. Cytochrome c oxidase  He   2, EC 1.9.3.1
   2 Ferrocytochrome c C42H50FeN8O6S2 [cytoplasm] + 6 H+ [cytoplasm] + 0.5 O2 [cytoplasm] -> 2 Ferricytochrome c C42H50FeN8O6S2 [cytoplasm] + H2O [cytoplasm] + 4 H+ [extracellular]
2. Cytochrome c reductase  menaquinol 7 3 protons
   2 Ferricytochrome c C42H50FeN8O6S2 [cytoplasm] + H+ [cytoplasm] + Menaquinol 7 [cytoplasm] -> 2 Ferrocytochrome c C42H50FeN8O6S2 [cytoplasm] + 3 H+ [extracellular] + Menaquinone 7 [cytoplasm]

Amino acid metabolism: Alanine, Aspartate and Glutamate metabolism
1. Glutamate synthase (ferredoxin)
   2-Oxoglutarate + 2 Reduced ferredoxin + L-Glutamine + 2 H+ -> 2 Oxidized ferredoxin + 2 L-Glutamate  (cytoplasm)

Taurine and hypotaurine metabolism
1. Cysteamine oxygenase, EC 1.13.11.19
   Cysteamine + O2 -> H+ + Hypotaurine; 2-Aminoethanesulfinic acid  (cytoplasm)
2. Hypotaurine:NAD+ oxidoreductase Taurine and hypotaurine metabolism EC:1.8.1.3
   H2O + Hypotaurine; 2-Aminoethanesulfinic acid + NAD+ -> H+ + NADH + Taurine C2H7NO3S  (cytoplasm)

Glucan Metabolism
1. Glucan hydrolysis by beta-1,4- and beta-1,3 glucosidase
   Beta-1,3/1,4-glucan (Barley, n=6, Glc beta1->3,4 Glc) + 5 H2O -> 6 D-Glucose  (cytoplasm)

Phosphate and sulfur
1. Sulfite reductase  NADPH2, EC 1.8.1.2
   3 H2O + Hydrogen sulfide + 3 NADP+ -> 4 H+ + 3 NADPH + Sulfite  (cytoplasm)

Pyrimidine metabolism
1. DCTP deaminase, EC 3.5.4.13
   CTP + H2O + H+ -> Ammonium + UTP  (cytoplasm)

Galactolipids metabolism
1. Phosphatidate phosphatase (n-C18 2)
   H2O + 1,2-dioctadec-9-12-dienoyl-sn-glycerol 3-phosphate -> 1,2-Diacyl-sn-glycerol (dioctadec-9-12-dienoyl, n-C18 2) + Phosphate  (cytoplasm)

Valine, leucine and isoleucine biosynthesis
1. Ketol-acid reductoisomerase,  3-Hydroxy-3-methyl-2-oxobutanoic acid forming, EC 5.4.99.3, 1.1.1.86
   (S)-2-Acetolactate [cytoplasm] -> 3-Hydroxy-3-methyl-2-oxobutanoic acid [chloroplast]
2. Ketol-acid reductoisomerase, (R)-2,3-Dihydroxy-3-methylbutanoate forming, EC 1.1.1.86
   3-Hydroxy-3-methyl-2-oxobutanoic acid [chloroplast] + H+ [cytoplasm] + NADPH [cytoplasm] -> (R)-2,3-Dihydroxy-3-methylbutanoate [cytoplasm] + NADP+ [cytoplasm]

PHOSPHATIDYLINOSITOL PHOSPHATE METABOLISM
1. Phosphatidylinositol-3-phosphate 3-phosphatase, EC 3.1.3.64, 3.1.3.67
   H2O + 1-phosphatidyl-1D-myo-inositol 3-phosphate(3-) -> 1-phosphatidyl-1D-myo-inositol(1-) + Phosphate  (cytoplasm)

Sulfur metabolism
1. Sulfite oxidase, EC 1.8.3.1
   H2O + O2 + Sulfite -> Hydrogen peroxide + H+ + Sulfate  (cytoplasm)

PHB byosynthesis
1. Acetoacetyl CoA reductase, EC 1.1.1.36
   Acetoacetyl-CoA + H+ + NADPH -> (R)-3-Hydroxybutyryl-CoA + NADP+  (cytoplasm)

Pyridoxine Metabolism
1. Pyridoxal oxidase, EC 1.4.3.5
   2 H2O + Ammonium + 0.5 O2 + Pyridoxal -> 2 Hydrogen peroxide + Pyridoxamine  (cytoplasm)

Glyoxylate and dicarboxylate metabolism
1. (3R)-3-Hydroxybutanoyl-CoA hydro-lyase, EC 4.2.1.55
   (R)-3-Hydroxybutyryl-CoA -> Crotonoyl-CoA + H2O  (cytoplasm)

Glycogen and sucrose metabolism
1. Sucrose phosphate synthase, EC 2.4.1.14
   D-Fructose 6-phosphate + UDPglucose -> H+ + Sucrose 6-phosphate + UDP  (cytoplasm)

Triacylglycerol degradation
1. Diacylglycerol acylhydrolase (18:2(9Z,12Z)/18:2(9Z,12Z))
   1,2-Diacyl-sn-glycerol (dioctadec-9-12-dienoyl, n-C18 2) + H2O -> H+ + Linoleic acid (all cis C18:2) n-6 + 1-acylglycerol (18:2(9Z,12Z))  (cytoplasm)
2. Diacylglycerol acylhydrolase (18:2(9Z,12Z)/16:1(9Z))
   1,2-Diacyl-sn-glycerol(18:2(9Z,12Z)/16:1(9Z)) + H2O -> H+ + Hexadecenoate (n-C16:1) + 1-acylglycerol (18:2(9Z,12Z))  (cytoplasm)

CoA Catabolism
1. Phosphatase (pan4p), EC 3.1.3.-
   H2O + Pantetheine 4'-phosphate -> Phosphate + Pantetheine  (cytoplasm)
2. Hydrolase Class   RXN R02973, EC 3.5.1.92
   H2O + Pantetheine -> Cysteamine + (R)-Pantothenate  (cytoplasm)

Vitamin B6 metabolism
1. Pyridoxamine:oxygen oxidoreductase (deaminating), EC 1.4.3.5
   H2O + O2 + Pyridoxamine -> Hydrogen peroxide + Ammonium + Pyridoxal  (cytoplasm)
2. Pyridoxamine-pyruvic transaminase
   Pyridoxamine + Pyruvate -> L-Alanine + Pyridoxal  (cytoplasm)

Transport, nucleus
1. UDP-glucose ABC transporter, nuclear
   ATP + H2O -> ADP + H+ + Phosphate + UDPglucose  (cytoplasm)

Glyoxylate Metabolism
1. Glycolate dehydrogenase (NADP), EC 1.1.1.79
   Glyoxylate + H+ + NADPH -> Glycolate + NADP+  (cytoplasm)

Vitamins and Cofactor Biosynthesis
1. Acyl Carrier Protein Synthase, EC 3.6.1.-
   CoA + H2O -> 2 H+ + Pantetheine 4'-phosphate + Adenosine 3',5'-bisphosphate  (cytoplasm)